Tryptophan metabolism in Paucilactobacillus suebicus DSM 5007 = KCTC 3549
Subsystem of Lactobacillus suebicus DSM 5007 = KCTC 3549 (Tjmoutinho/Lactobacillus), a genome-scale metabolic model of Paucilactobacillus suebicus DSM 5007 = KCTC 3549. It holds 3 reactions and 3 genes.
The model file names no subsystems; reactions are grouped by the subsystem or pathway that their identifiers have in BiGG, VMH, KEGG or MetaCyc, so a group may be only a fragment of its pathway.

1. rxn03366, EC 1.2.1.-
   H2O + NADP + 5-(2'-Formylethyl)-4,6-dihydroxypicolinate ⇌ NADPH + 2 H+ + 5-(2'-Carboxyethyl)-4,6-dihydroxypicolinate  (cytosol)
   Genes: 1423807_._3_._peg_._1716 or 1423807_._3_._peg_._650

2. rxn03365, EC 1.2.1.-
   H2O + NAD + 5-(2'-Formylethyl)-4,6-dihydroxypicolinate ⇌ NADH + 2 H+ + 5-(2'-Carboxyethyl)-4,6-dihydroxypicolinate  (cytosol)
   Genes: 1423807_._3_._peg_._1716 or 1423807_._3_._peg_._650

3. Indole-3-acetamide amidohydrolase, EC 3.5.1.4
   H2O + Indole-3-acetamide → NH3 + Indoleacetate  (cytosol)
   Genes: 1423807_._3_._peg_._1272

Genes: 1423807_._3_._peg_._1716, 1423807_._3_._peg_._650, 1423807_._3_._peg_._1272